One subsystem of output_orthofinder_from_LF82 (PaulineGHG/aucomana), a genome-scale metabolic model of an organism or community that the file does not name: 3 reactions and 3 genes.

- preQ0 + 2 NADPH + 3 H+ → preQ1 + 2 NADP+ in the cytosol. NadPH-dependent 7-cyano-7-deazaguanine reductase, encoded by EC042_2992.
- a guanine34 in tRNA + preQ1 → a 7-aminomethyl-7-deazaguanosine34 in tRNA + guanine in the cytosol. Queuine tRNA-ribosyltransferase, encoded by EC042_0439.
- S-adenosyl-L-methionine + a 7-aminomethyl-7-deazaguanosine34 in tRNA → an epoxyqueuosine34 in tRNA + adenine + L-methionine + H+ in the cytosol. S-adenosylmethionine:tRNA ribosyltransferase-isomerase, encoded by EC042_0438.

Genes: EC042_0439, EC042_0438, EC042_2992

Subsystem: queuosine biosynthesis